119857.297 (emmamglass/PATHGENN): Ubiquinone and other terpenoid-quinone biosynthesis
Organism: Francisella tularensis subsp. holarctica
22 reactions and 20 genes.
The model file names no subsystems; reactions are grouped by the subsystem or pathway that their identifiers have in BiGG, VMH, KEGG or MetaCyc, so a group may be only a fragment of its pathway.
The model names genes by KEGG entries, such as ftl:FTL_1638. These are probably homologs, not this organism's own genes.

reaction | equation | compartment | EC | gene rule | PMID
R05614 | S-Adenosyl-L-methionine + 2-Octaprenyl-3-methyl-5-hydroxy-6-methoxy-1,4-benzoquinone ⇌ S-Adenosyl-homocysteine + Ubiquinone-8 + 3 H+ | cytosol | 2.1.1.64 | ftl:FTL_1638 | -
S-Adenosyl-L-Methionine:3-(All-Trans-Octaprenyl)Benzene-1,2-Diol 2-O-Methyltransferase | 2-Octaprenyl-6-hydroxyphenol + S-Adenosyl-L-methionine ⇌ 2-Octaprenyl-6-methoxyphenol + S-Adenosyl-homocysteine + H+ | cytosol | 2.1.1.222 | ftl:FTL_1638 | -
S-Adenosyl-L-Methionine:3-Polyprenylcatechol 1-O-Methyltransferase; | 3-Polyprenylcatechol + S-Adenosyl-L-methionine ⇌ 2-Polyprenyl-6-methoxyphenol + S-Adenosyl-homocysteine + H+ | cytosol | 2.1.1.-, 2.1.1.222 | ftl:FTL_1638 | -
R08781 | 2-Polyprenyl-3-methyl-5-hydroxy-6-methoxy-1,4-benzoquinone + S-Adenosyl-L-methionine ⇌ Q + S-Adenosyl-homocysteine | cytosol | 2.1.1.114, 2.1.1.64 | ftl:FTL_1638 | -
R08774 | 2-Polyprenyl-6-methoxy-1,4-benzoquinone + S-Adenosyl-L-methionine ⇌ 2-Polyprenyl-3-methyl-6-methoxy-1,4-benzoquinone + S-Adenosyl-homocysteine + H+ | cytosol | 2.1.1.201 | ftl:FTL_0405 or mer:MMINT_10740 | -
S-Adenosyl-L-Methione:Demethylmenaquinone Methyltransferase | 2dmmq7 + S-Adenosyl-L-methionine ⇌ mql7 + S-Adenosyl-homocysteine + H+ | cytosol | 2.1.1.163 | ftl:FTL_0405 or mer:MMINT_10740 | -
S-adenosyl-L-methione:demethylmenaquinol methyltransferase | Demethylmenaquinol + S-Adenosyl-L-methionine ⇌ Menaquinol + S-Adenosyl-homocysteine + H+ | cytosol | 2.1.1.163 | ftl:FTL_0405 or mer:MMINT_10740 | -
Nadh:Menaquinone Oxidoreductase | NADH + H+ + mql7 ⇌ NAD + Menaquinol | cytosol | 1.6.5.2 | meth:MBMB1_1731 or dat:HRM2_16600 or ftu:FTT_0212c or esj:SJ05684_b55300 or ftn:FTN_1280 or fts:F92_03745 | -
R08775 | NADPH + O2 + 2-Polyprenyl-3-methyl-6-methoxy-1,4-benzoquinone ⇌ 2-Polyprenyl-3-methyl-5-hydroxy-6-methoxy-1,4-benzoquinone + H2O + NADP | cytosol | 1.14.13.- | limn:HKT17_09980 or ftl:FTL_0989 | -
R08773 | O2 + 2-Polyprenyl-6-methoxyphenol ⇌ 2-Polyprenyl-6-methoxy-1,4-benzoquinone + H2O | cytosol | 1.14.13.- | ftl:FTL_0726 | -
rxn03397_c | 2-Octaprenyl-6-methoxy-1,4-benzoquinone + S-Adenosyl-L-methionine → 2-Octaprenyl-3-methyl-6-methoxy-1,4-benzoquinone + S-Adenosyl-homocysteine + H+ | cytosol | 2.1.1.201 | ftl:FTL_0405 or mer:MMINT_10740 | -
rxn04674 | Demethylphylloquinone + S-Adenosyl-L-methionine → Vitamin K1 + S-Adenosyl-homocysteine + H+ | cytosol | 2.1.1.163 | ftl:FTL_0405 or mer:MMINT_10740 | -
Tyrosine Transaminase | L-Tyrosine + 2-Oxoglutarate ⇌ L-Glutamate + p-hydroxyphenylpyruvate | cytosol | 2.6.1.1, 2.6.1.5, 2.6.1.57 | ftl:FTL_0387 or ftl:FTL_0789 | -
rxn03394 | 2-Octaprenylphenol + NADPH + O2 + H+ → 2-Octaprenyl-6-hydroxyphenol + H2O + NADP | cytosol | 1.14.13.- | ftl:FTL_0727 | -
2-polyprenylphenol,NADPH:oxygen oxidoreductase (6-hydroxylating) | 2-Polyprenylphenol + NADPH + O2 + H+ ⇌ H2O + NADP + 3-Polyprenylcatechol | cytosol | - | ftl:FTL_0727 | -
4-Hydroxybenzoyl-CoA hydrolase | 4-Hydroxybenzoyl-CoA + H2O → CoA + H+ + 4-Hydroxybenzoate | cytosol | 3.1.2.23 | hmi:soil367_07720 | -
All-Trans-Octaprenyl-Diphosphate:4-Hydroxybenzoate 3-Octaprenyltransferase | 4-Hydroxybenzoate + Farnesylfarnesylgeraniol → 3-Octaprenyl-4-hydroxybenzoate + PPi + H+ | cytosol | 2.5.1.-, 2.5.1.39 | fth:FTH_0350 | -
Polyisopentenylpyrolinate:4-hydroxybenzoate nonaprenyltransferase | Polyprenyl diphosphate + 4-Hydroxybenzoate ⇌ 4-Hydroxy-3-polyprenylbenzoate + PPi + H+ | cytosol | 2.5.1.-, 2.5.1.39 | fth:FTH_0350 | -
O-Succinylbenzoate:CoA ligase (AMP-forming) | Succinylbenzoate + ATP + CoA → Succinylbenzoyl-CoA + PPi + AMP + H+ | cytosol | 6.2.1.26 | foo:CGC45_04290 | -
RXN-2562 | delta-Tocopherol + S-Adenosyl-L-methionine → beta-Tocopherol + S-Adenosyl-homocysteine + H+ | cytosol | 2.1.1.95 | plp:Ple7327_2620 | -
S-adenosyl-L-methionine:gamma-tocopherol 5-O-methyltransferase | gamma-Tocopherol + S-Adenosyl-L-methionine → Vitamin E + S-Adenosyl-homocysteine + H+ | cytosol | 2.1.1.95 | plp:Ple7327_2620 | -
chorismate pyruvate-lyase (4-hydroxybenzoate-forming) | Chorismate → Pyruvate + 4-Hydroxybenzoate | cytosol | 4.1.3.40 | ftl:FTL_0356 | -

Genes: ftl:FTL_1638, ftl:FTL_0405, mer:MMINT_10740, fth:FTH_0350, meth:MBMB1_1731, dat:HRM2_16600, ftu:FTT_0212c, esj:SJ05684_b55300, ftn:FTN_1280, fts:F92_03745, ftl:FTL_0726, ftl:FTL_0387, ftl:FTL_0789, limn:HKT17_09980, ftl:FTL_0989, ftl:FTL_0727, hmi:soil367_07720, foo:CGC45_04290, plp:Ple7327_2620, ftl:FTL_0356